One subsystem of AGORA2 Escherichia coli DEC1C, a genome-scale metabolic model of Escherichia coli DEC1C, version 2.01: 5 reactions and 6 genes.

reaction | equation | compartment | EC | gene rule | PMID
6-phospho-3-hexuloisomerase | D-arabino-6-Phospho-hex-3-ulose <-> D-Fructose 6-phosphate | cytosol | 5.3.1.27 | WP_000339042.1 or (BC57_RS04670 or WP_001149592.1) | -
alpha,beta-Dihydroxyethyl-TPP:formaldehyde glycolaldehydetransferase | alpha,beta-Dihydroxyethyl-ThDP + formaldehyde <-> glycerone + proton + Thiamine diphosphate | cytosol | - | WP_000006814.1 | -
D-Xylulose-5-phosphate:formaldehyde glycolaldehydetransferase | formaldehyde + D-xylulose 5-phosphate(2-) <-> glycerone + Glyceraldehyde 3-phosphate | cytosol | - | WP_000006814.1 | -
formaldehyde dehydrogenase | hydroxymethylglutathione + Nicotinamide adenine dinucleotide <-> S-formylglutathionate(1-) + proton + Nicotinamide adenine dinucleotide - reduced | cytosol | 1.1.1, 1.1.1.284 | BC57_RS21915 or WP_000842109.1 | -
S-(hydroxymethyl)glutathione:NADP+ oxidoreductase | S-(hydroxymethyl)glutathione(1-) + Nicotinamide adenine dinucleotide phosphate <-> S-formylglutathionate(1-) + proton + Nicotinamide adenine dinucleotide phosphate - reduced | cytosol | 1.1.1.284 | WP_000842109.1 or BC57_RS21915 | -

Genes: WP_000339042.1, BC57_RS04670, WP_001149592.1, WP_000006814.1, BC57_RS21915, WP_000842109.1

Subsystem: Methane metabolism